A KEGG organism pathway
Organism: Candidatus Karelsulcia muelleri TETUND (Prokaryotes > Bacteria > Bacteroidota > Karelsulcia)
Derived from the reference map by orthology, which does not show that the pathway is active here.

## Reactions
* D-Ribose 5-phosphate + D-Xylulose 5-phosphate <=> Sedoheptulose 7-phosphate + D-Glyceraldehyde 3-phosphate. Sedoheptulose 7-phosphate + D-Glyceraldehyde 3-phosphate <=> D-Ribose 5-phosphate + D-Xylulose 5-phosphate (R01641, EC 2.2.1.1). Catalysed by transketolase: tkt (SMTETUND_051), dxs (SMTETUND_052).
* D-Erythrose 4-phosphate + D-Xylulose 5-phosphate <=> D-Fructose 6-phosphate + D-Glyceraldehyde 3-phosphate. D-Fructose 6-phosphate + D-Glyceraldehyde 3-phosphate <=> D-Erythrose 4-phosphate + D-Xylulose 5-phosphate (R01067, EC 2.2.1.1). Catalysed by transketolase: tkt, dxs.
* D-Fructose 1,6-bisphosphate <=> D-Glyceraldehyde 3-phosphate. D-Fructose 1,6-bisphosphate <=> Glycerone phosphate + D-Glyceraldehyde 3-phosphate (R01068, EC 4.1.2.13). Catalysed by fructose-bisphosphate aldolase, class II: fbaA (SMTETUND_224).
* D-Ribose 5-phosphate <=> 5-Phospho-alpha-D-ribose 1-diphosphate. ATP + D-Ribose 5-phosphate <=> AMP + 5-Phospho-alpha-D-ribose 1-diphosphate (R01049, EC 2.7.6.1). Catalysed by ribose-phosphate pyrophosphokinase: prs (SMTETUND_030).

Name of this pathway: Pentose phosphate pathway - Candidatus Karelsulcia muelleri TETUND
KEGG pathway smue00030
Class: Metabolism > Carbohydrate metabolism

The pentose phosphate pathway is a process of glucose turnover that produces NADPH as reducing equivalents and pentoses as essential parts of nucleotides. There are two different phases in the pathway. One is irreversible oxidative phase in which glucose-6P is converted to ribulose-5P by oxidative decarboxylation, and NADPH is generated. The other is reversible non-oxidative phase in which phosphorylated sugars are interconverted to generate xylulose-5P, ribulose-5P, and ribose-5P. Phosphoribosyl pyrophosphate (PRPP) formed from ribose-5P is an activated compound used in the biosynthesis of histidine and purine/pyrimidine nucleotides. This pathway map also shows the Entner-Doudoroff pathway where 6-P-gluconate is dehydrated and then cleaved into pyruvate and glyceraldehyde-3P.

## Modules complete in this genome
* PRPP biosynthesis, ribose-5P => PRPP (M00005)
